Nucleotide salvage pathway in Enterobacter nov ERR2221249
Subsystem of AGORA2 Enterobacter nov ERR2221249, a genome-scale metabolic model of Enterobacter nov ERR2221249, version 2.01. It holds 4 reactions and 4 genes.

1. Adenine Phosphoribosyltransferase, EC 2.4.2.7, 2.4.2.8
   Adenine + 5-Phospho-alpha-D-ribose 1-diphosphate → AMP + Diphosphate  (cytosol)
   Genes: ERR2221249.contigs.RAST.CDS.5515
   Rhea 16612; KEGG R00190; MetaNetX MNXR95482

2. Guanine Phosphoribosyltransferase, EC 2.4.2.22, 2.4.2.7, 2.4.2.8
   Guanine + 5-Phospho-alpha-D-ribose 1-diphosphate → GMP + Diphosphate  (cytosol)
   Genes: ERR2221249.contigs.RAST.CDS.2174 or ERR2221249.contigs.RAST.CDS.5758
   Rhea 25427; KEGG R01229; MetaNetX MNXR100409

3. Hypoxanthine Phosphoribosyltransferase (Hypoxanthine), EC 2.4.2.8
   Hypoxanthine + 5-Phospho-alpha-D-ribose 1-diphosphate → IMP + Diphosphate  (cytosol)
   Genes: ERR2221249.contigs.RAST.CDS.2174
   Rhea 17976; KEGG R01132; MetaNetX MNXR100752

4. uracil phosphoribosyltransferase, EC 2.4.2.9
   5-Phospho-alpha-D-ribose 1-diphosphate + uracil → Diphosphate + UMP  (cytosol)
   Genes: unknown gene and ERR2221249.contigs.RAST.CDS.5289
   KEGG R00966; MetaNetX MNXR105142